Pathway: Biosynthesis of amino acids - Corynebacterium axilliensis
KEGG pathway caxi01230
Organism: Corynebacterium axilliensis (Prokaryotes > Bacteria > Actinomycetota > Corynebacterium)
Projected from a reference pathway through KEGG orthologs, so not all of it need apply to this organism.
Only part of this genome's gene assignments is listed here.
Class: Pathway map

This map presents a modular architecture of the biosynthesis pathways of twenty amino acids, which may be viewed as consisting of the core part and its extensions. The core part is the KEGG module for conversion of three-carbon compounds from glyceraldehyde-3P to pyruvate, together with the pathways around serine and glycine. This KEGG module is the most conserved one in the KEGG MODULE database and is found in almost all the completely sequenced genomes. The extensions are the pathways containing the reaction modules RM001, RM033, RM032, and RM002 for biosynthesis of branched-chain amino acids (left) and basic amino acids (bottom), and the pathways for biosynthesis of histidine and aromatic amino acids (top right). It is interesting to note that the so-called essential amino acids that cannot be synthesized in human and other organisms generally appear in these extensions. Furthermore, the bottom extension of basic amino acids appears to be most divergent containing multiple pathways for lysine biosynthesis and multiple gene sets for arginine biosynthesis.

Reactions
- (2S,4S)-4-Hydroxy-2,3,4,5-tetrahydrodipicolinate => 2,3,4,5-Tetrahydrodipicolinate. 2,3,4,5-Tetrahydrodipicolinate + NAD+ + H2O <=> (2S,4S)-4-Hydroxy-2,3,4,5-tetrahydrodipicolinate + NADH + H+ (R04198, EC 1.17.1.8). Catalysed by 4-hydroxy-tetrahydrodipicolinate reductase: dapB (ACKFR8_03995).
- (2S,4S)-4-Hydroxy-2,3,4,5-tetrahydrodipicolinate => 2,3,4,5-Tetrahydrodipicolinate. 2,3,4,5-Tetrahydrodipicolinate + NADP+ + H2O <=> (2S,4S)-4-Hydroxy-2,3,4,5-tetrahydrodipicolinate + NADPH + H+ (R04199, EC 1.17.1.8). Catalysed by 4-hydroxy-tetrahydrodipicolinate reductase: dapB.
- 2,3,4,5-Tetrahydrodipicolinate => N-Succinyl-2-L-amino-6-oxoheptanedioate. Succinyl-CoA + 2,3,4,5-Tetrahydrodipicolinate + H2O <=> CoA + N-Succinyl-2-L-amino-6-oxoheptanedioate (R04365, EC 2.3.1.117). Catalysed by 2,3,4,5-tetrahydropyridine-2,6-dicarboxylate N-succinyltransferase: dapD (ACKFR8_01245).
- N-Acetyl-L-glutamate => N-Acetyl-L-glutamate 5-phosphate. ATP + N-Acetyl-L-glutamate <=> ADP + N-Acetyl-L-glutamate 5-phosphate (R02649, EC 2.7.2.8). Catalysed by acetylglutamate kinase: argB (ACKFR8_03130).
- N-(L-Arginino)succinate => L-Arginine + Fumarate. N-(L-Arginino)succinate <=> Fumarate + L-Arginine (R01086, EC 4.3.2.1). Catalysed by argininosuccinate lyase: argH (ACKFR8_03105).
- 2-Dehydro-3-deoxy-D-arabino-heptonate 7-phosphate => 3-Dehydroquinate. 2-Dehydro-3-deoxy-D-arabino-heptonate 7-phosphate <=> 3-Dehydroquinate + Orthophosphate (R03083, EC 4.2.3.4). Catalysed by 3-dehydroquinate synthase: aroB (ACKFR8_03315).
- Glycerone phosphate <=> D-Glyceraldehyde 3-phosphate. D-Glyceraldehyde 3-phosphate <=> Glycerone phosphate (R01015, EC 5.3.1.1). Catalysed by triosephosphate isomerase (TIM): tpiA (ACKFR8_02365).
- D-Glyceraldehyde 3-phosphate <=> 3-Phospho-D-glyceroyl phosphate. D-Glyceraldehyde 3-phosphate + Orthophosphate + NAD+ <=> 3-Phospho-D-glyceroyl phosphate + NADH + H+ (R01061, EC 1.2.1.12). Catalysed by glyceraldehyde 3-phosphate dehydrogenase (phosphorylating): gap (ACKFR8_02355).
- L-Threonine => 2-Oxobutanoate. L-Threonine <=> 2-Oxobutanoate + Ammonia (R00996, EC 4.3.1.19). Catalysed by threonine dehydratase: ilvA (ACKFR8_04605).
- L-Methionine => S-Adenosyl-L-methionine. Orthophosphate + Diphosphate + S-Adenosyl-L-methionine <=> ATP + L-Methionine + H2O (R00177, EC 2.5.1.6). Catalysed by S-adenosylmethionine synthetase: metK (ACKFR8_02280).
- D-Ribulose 5-phosphate <=> D-Ribose 5-phosphate. D-Ribose 5-phosphate <=> D-Ribulose 5-phosphate (R01056, EC 5.3.1.6). Catalysed by ribose 5-phosphate isomerase B: ACKFR8_06265.
- L-Serine => O-Acetyl-L-serine. L-Serine + Acetyl-CoA <=> O-Acetyl-L-serine + CoA (R00586, EC 2.3.1.30). Catalysed by serine O-acetyltransferase: epsC (ACKFR8_06780).
- D-Ribose 5-phosphate => 5-Phospho-alpha-D-ribose 1-diphosphate. ATP + D-Ribose 5-phosphate <=> AMP + 5-Phospho-alpha-D-ribose 1-diphosphate (R01049, EC 2.7.6.1). Catalysed by ribose-phosphate pyrophosphokinase: ACKFR8_00790.
- L-Aspartate => L-Asparagine. ATP + L-Aspartate + L-Glutamine + H2O <=> AMP + Diphosphate + L-Asparagine + L-Glutamate (R00578, EC 6.3.5.4). Catalysed by asparagine synthase (glutamine-hydrolysing): asnB (ACKFR8_04915).
- L-Glutamate => L-Glutamine. ATP + L-Glutamate + Ammonia <=> ADP + Orthophosphate + L-Glutamine (R00253, EC 6.3.1.2). Catalysed by glutamine synthetase: glnA (ACKFR8_05000).
- Glycine <=> L-Serine. 5,10-Methylenetetrahydrofolate + Glycine + H2O <=> Tetrahydrofolate + L-Serine (R00945, EC 2.1.2.1). Catalysed by glycine hydroxymethyltransferase: glyA (ACKFR8_00940).
- L-Serine => Pyruvate. L-Serine <=> Pyruvate + Ammonia (R00220, EC 4.3.1.19). Catalysed by threonine dehydratase: ilvA.

Modules complete in this genome
- PRPP biosynthesis, ribose-5P => PRPP (M00005)
- Isoleucine biosynthesis, threonine => 2-oxobutanoate => isoleucine (M00570)
